Pentose phosphate pathway in Mycoplasmoides pneumoniae 85138
Subsystem of 1263760.3 (emmamglass/PATHGENN), a genome-scale metabolic model of Mycoplasmoides pneumoniae 85138. It holds 6 reactions and 5 genes.
The model file names no subsystems; reactions are grouped by the subsystem or pathway that their identifiers have in BiGG, VMH, KEGG or MetaCyc, so a group may be only a fragment of its pathway.
The model names genes by KEGG entries, such as mpb:C985_0076. These are probably homologs, not this organism's own genes.

1. 5-phosphoribose pyrophosphorylase, EC 2.7.6.1
   ATP + ribose-5-phosphate ⇌ PRPP + AMP + H+  (cytosol)
   Genes: mpb:C985_0076

2. 2-Deoxy-D-Ribose-5-Phosphate Acetaldehyde-Lyase (D-Glyceraldehyde-3-Phosphate-Forming), EC 4.1.2.4
   deoxyribose-5-phosphate ⇌ Acetaldehyde + Glyceraldehyde3-phosphate  (cytosol)
   Genes: mpn:MPN063

3. Transketolase, EC 2.2.1.1
   D-Xylulose5-phosphate + alpha-D-Ribose 5-phosphate ⇌ Glyceraldehyde3-phosphate + Sedoheptulose7-phosphate  (cytosol)
   Genes: mpn:MPN082

4. D-Fructose 6-phosphate:D-glyceraldehyde-3-phosphate glycolaldehyde transferase, EC 2.2.1.1
   D-Xylulose5-phosphate + D-Erythrose4-phosphate ⇌ 6-O-phosphonato-beta-D-fructofuranose + Glyceraldehyde3-phosphate  (cytosol)
   Genes: mpn:MPN082

5. 5-phosphoribose isomerase, EC 5.3.1.6
   ribose-5-phosphate ⇌ D-Ribulose5-phosphate  (cytosol)
   Genes: mpn:MPN595

6. Erythrose-4-Phosphate Epimerase, EC 5.1.3.1
   D-Ribulose5-phosphate ⇌ D-Xylulose5-phosphate  (cytosol)
   Genes: mpj:MPNE_0283